A KEGG organism pathway
Organism: Asticcacaulis sp. DW145 (Prokaryotes > Bacteria > Alphaproteobacteria > Asticcacaulis)
Projected from a reference pathway through KEGG orthologs, so not all of it need apply to this organism.
Only part of this genome's gene assignments is listed here.

Reactions
- 2-Hydroxy-2,4-pentadienoate => 4-Hydroxy-2-oxopentanoate. 2-Hydroxy-2,4-pentadienoate + H2O <=> 4-Hydroxy-2-oxopentanoate (R02601, EC 4.2.1.80). Catalysed by 2-keto-4-pentenoate hydratase: ATDW_19830.

The pathway described above: Dioxin degradation - Asticcacaulis sp. DW145
KEGG pathway astd00621
Class: Metabolism > Xenobiotics biodegradation and metabolism
